Path2Models BMID000000142193: Glucosinolate biosynthesis
Organism: Streptococcus pneumoniae SPN994039
3 reactions and 3 genes.
The model assigns no subsystems; reactions are grouped by the KEGG pathway of their KEGG reaction, so a group may be only a fragment of its pathway. Arrows are two-way because the pipeline did not curate directions.

- 3-methyl-2-oxobutanoate + L-glutamate <-> L-valine zwitterion + 2-oxoglutarate in the intracellular. L-Valine:2-oxoglutarate aminotransferase (EC 2.6.1.42, 2.6.1.6), encoded by SPN994039_07570 or SPN994039_09460 or SPN994039_17470.
- 2-oxoglutarate + L-isoleucine zwitterion <-> (S)-3-methyl-2-oxovalerate + L-glutamate in the intracellular. L-Isoleucine:2-oxoglutarate aminotransferase (EC 2.6.1.42, 2.6.1.67), encoded by SPN994039_07570 or SPN994039_09460.
- 4-methyl-2-oxopentanoate + L-glutamate <-> L-leucine zwitterion + 2-oxoglutarate in the intracellular. L-Leucine:2-oxoglutarate aminotransferase (EC 2.6.1.42, 2.6.1.6, 2.6.1.67), encoded by SPN994039_07570 or SPN994039_09460.